Pathway: RNA degradation - Haemophilus influenzae Rd KW20 (serotype d)
KEGG pathway hin03018
Organism: Haemophilus influenzae Rd KW20 (serotype d) (Prokaryotes > Bacteria > other Gammaproteobacteria > Haemophilus)
Genes are placed on KEGG's reference pathway by orthology. The organism may not use every step.
Class: Genetic Information Processing > Folding, sorting and degradation

The correct processing, quality control and turnover of cellular RNA molecules are critical to many aspects in the expression of genetic information. In eukaryotes, two major pathways of mRNA decay exist and both pathways are initiated by poly(A) shortening of the mRNA. In the 5' to 3' pathway, this is followed by decapping which then permits the 5' to 3' exonucleolytic degradation of transcripts. In the 3' to 5' pathway, the exosome, a large multisubunit complex, plays a key role. The exosome exists in archaeal cells, too. In bacteria, endoribonuclease E, a key enzyme involved in RNA decay and processing, organizes a protein complex called degradosome. RNase E or R interacts with the phosphate-dependent exoribonuclease polynucleotide phosphorylase, DEAD-box helicases, and additional factors in the RNA-degrading complex.

## Genes
- HI_0901: conserved hypothetical protein [K08311; EC 3.6.1.-]
- HI_0413: ribonuclease E (rne) [K08300; EC 3.1.26.12]
- HI_0892: ATP-dependent RNA helicase (rhlB) [K03732; EC 5.6.2.7]
- HI_0932: enolase (eno) [K01689; EC 4.2.1.11]
- HI_0229: polynucleotide phosphorylase (pnp) [K00962; EC 2.7.7.8]
- HI_0861: virulence-associated protein (vacB) [K12573; EC 3.1.13.1]
- HI_0231: ATP-dependent RNA helicase (deaD) [K05592; EC 5.6.2.7]
- HI_0728: ATP-dependent DNA helicase (recQ) [K03654; EC 5.6.2.4]
- HI_0295: transcription termination factor (rho) [K03628]
- HI_0982: 6-phosphofructokinase (pfkA) [K00850; EC 2.7.1.11]
- HI_1237: heat shock protein 70 (dnaK) [K04043]
- HI_0543: heat shock protein (groEL) [K04077; EC 5.6.1.7]
- HI_0411: host factor-I protein (hfq) [K03666]
- HI_0063: poly(A) polymerase (pcnB) [K00970; EC 2.7.7.19]
